Valine, leucine and isoleucine biosynthesis in Lentilactobacillus rapi DSM 19907 = JCM 15042
Subsystem of Lactobacillus rapi DSM 19907 = JCM 15042 (Tjmoutinho/Lactobacillus), a genome-scale metabolic model of Lentilactobacillus rapi DSM 19907 = JCM 15042. It holds 7 reactions and 5 genes.
The model file names no subsystems; reactions are grouped by the subsystem or pathway that their identifiers have in BiGG, VMH, KEGG or MetaCyc, so a group may be only a fragment of its pathway.

reaction | equation | compartment | EC | gene rule | PMID
rxn00902_c: acetyl-CoA:3-methyl-2-oxobutanoate C-acetyltransferase (thioester-hydrolysing, carboxymethyl-forming) | H2O + Acetyl-CoA + 3-Methyl-2-oxobutanoate → CoA + H+ + 2-Isopropylmalate | cytosol | 2.3.3.13, 4.1.3.12 | 1423795_._5_._peg_._2765 | -
rxn02789_c: 2-Isopropylmalate hydro-lyase | 2-Isopropylmalate ⇌ H2O + 2-Isopropylmaleate | cytosol | 4.2.1.33 | 1423795_._5_._peg_._2768 or 1423795_._5_._peg_._2767 or (1423795_._5_._peg_._2767 and 1423795_._5_._peg_._2768) | -
rxn02811_c: 3-Isopropylmalate hydro-lyase | 3-Isopropylmalate ⇌ H2O + 2-Isopropylmaleate | cytosol | 4.2.1.33 | 1423795_._5_._peg_._2768 or 1423795_._5_._peg_._2767 or (1423795_._5_._peg_._2767 and 1423795_._5_._peg_._2768) | -
rxn03062_c: 3-Isopropylmalate:NAD+ oxidoreductase | NAD + 3-Isopropylmalate ⇌ NADH + H+ + 2-isopropyl-3-oxosuccinate | cytosol | 1.1.1.85 | 1423795_._5_._peg_._2766 or 1423795_._5_._peg_._2766 | -
rxn01208_c: 2-Oxo-4-methyl-3-carboxypentanoate decarboxylation | H+ + 2-isopropyl-3-oxosuccinate → CO2 + 4MOP | cytosol | - | 1423795_._5_._peg_._2766 | -
rxn03437_c: (R)-2,3-Dihydroxy-3-methylpentanoate hydro-lyase | 2,3-Dihydroxy-3-methylvalerate → H2O + 3MOP | cytosol | 4.2.1.9 | 1423795_._5_._peg_._1152 | -
rxn00735_c: (2R,3S)-3-methylmalate:NAD+ oxidoreductase | NADH + CO2 + 2-Oxobutyrate ⇌ NAD + D-erythro-3-Methylmalate | cytosol | 1.1.1.85 | 1423795_._5_._peg_._2766 | -